cutin biosynthesis in an organism or community that the file does not name
Subsystem of MAG1 (Sahak212/metabolic_models), a genome-scale metabolic model of an organism or community that the file does not name. It holds 33 reactions and 3 genes.

- ATP + CoA + Butyrate -> H+ + AMP + PPi + Butyryl-CoA in the cytosol. Butanoate:CoA ligase (AMP-forming) (EC 6.2.1.2, 6.2.1.3), encoded by gnl_Prokka_MAG1_2_134126_135658 or gnl_Prokka_MAG1_2_452931_451399 or gnl_Prokka_MAG1_2_1581717_1583207. KEGG R01176; MetaNetX MNXR106852.
- ATP + CoA + Palmitate -> H+ + AMP + PPi + Palmitoyl-CoA in the cytosol. Palmitate:CoA ligase (AMP-forming) (EC 6.2.1.2, 6.2.1.3), encoded by gnl_Prokka_MAG1_2_134126_135658 or gnl_Prokka_MAG1_2_452931_451399 or gnl_Prokka_MAG1_2_1581717_1583207. KEGG R01280; MetaNetX MNXR99153.
- ATP + CoA + fa1 -> AMP + PPi + fa1coa in the cytosol. FACOAL140(ISO) (EC 6.2.1.2, 6.2.1.3), encoded by gnl_Prokka_MAG1_2_134126_135658 or gnl_Prokka_MAG1_2_452931_451399 or gnl_Prokka_MAG1_2_1581717_1583207.
- ATP + CoA + fa4 -> AMP + PPi + fa4coa in the cytosol. FACOAL150(anteiso) (EC 6.2.1.2, 6.2.1.3), encoded by gnl_Prokka_MAG1_2_134126_135658 or gnl_Prokka_MAG1_2_452931_451399 or gnl_Prokka_MAG1_2_1581717_1583207.
- ATP + CoA + fa3 -> AMP + PPi + fa3coa in the cytosol. FACOAL150(ISO) (EC 6.2.1.2, 6.2.1.3), encoded by gnl_Prokka_MAG1_2_134126_135658 or gnl_Prokka_MAG1_2_452931_451399 or gnl_Prokka_MAG1_2_1581717_1583207.
- ATP + CoA + fa6 -> AMP + PPi + fa6coa in the cytosol. FACOAL160(ISO) (EC 6.2.1.2, 6.2.1.3), encoded by gnl_Prokka_MAG1_2_134126_135658 or gnl_Prokka_MAG1_2_452931_451399 or gnl_Prokka_MAG1_2_1581717_1583207.
- ATP + CoA + fa12 -> AMP + PPi + fa12coa in the cytosol. FACOAL170(anteiso) (EC 6.2.1.2, 6.2.1.3), encoded by gnl_Prokka_MAG1_2_134126_135658 or gnl_Prokka_MAG1_2_452931_451399 or gnl_Prokka_MAG1_2_1581717_1583207.
- ATP + CoA + fa11 -> AMP + PPi + fa11coa in the cytosol. FACOAL170(ISO) (EC 6.2.1.2, 6.2.1.3), encoded by gnl_Prokka_MAG1_2_134126_135658 or gnl_Prokka_MAG1_2_452931_451399 or gnl_Prokka_MAG1_2_1581717_1583207.
- ATP + CoA + Myristic acid -> H+ + AMP + PPi + Myristoyl-CoA in the cytosol. acyl-coenzyme A ligase (EC 6.2.1.2, 6.2.1.3), encoded by gnl_Prokka_MAG1_2_134126_135658 or gnl_Prokka_MAG1_2_452931_451399 or gnl_Prokka_MAG1_2_1581717_1583207.
- ATP [cytosol] + CoA [cytosol] + H+ [extracellular space] + Decanoate [extracellular space] -> 2 H+ [cytosol] + AMP [cytosol] + PPi [cytosol] + Decanoyl-CoA [cytosol]. fatty-acid-CoA ligase (decanoate transport via vectoral Co-A coupling) (EC 6.2.1.2, 6.2.1.3), encoded by gnl_Prokka_MAG1_2_134126_135658 or gnl_Prokka_MAG1_2_452931_451399 or gnl_Prokka_MAG1_2_1581717_1583207.
- ATP [cytosol] + CoA [cytosol] + H+ [extracellular space] + ddca [extracellular space] -> 2 H+ [cytosol] + AMP [cytosol] + PPi [cytosol] + Lauroyl-CoA [cytosol]. fatty-acid-CoA ligase (dodecanoate transport via vectoral Co-A coupling) (EC 6.2.1.2, 6.2.1.3), encoded by gnl_Prokka_MAG1_2_134126_135658 or gnl_Prokka_MAG1_2_452931_451399 or gnl_Prokka_MAG1_2_1581717_1583207.
- ATP [cytosol] + CoA [cytosol] + H+ [extracellular space] + Myristic acid [extracellular space] -> 2 H+ [cytosol] + AMP [cytosol] + PPi [cytosol] + Myristoyl-CoA [cytosol]. fatty-acid-CoA ligase (tetradecanoate transport via vectoral Co-A coupling) (EC 6.2.1.2, 6.2.1.3), encoded by gnl_Prokka_MAG1_2_134126_135658 or gnl_Prokka_MAG1_2_452931_451399 or gnl_Prokka_MAG1_2_1581717_1583207.
- ATP [cytosol] + CoA [cytosol] + H+ [extracellular space] + tetradecenoate [extracellular space] -> H+ [cytosol] + AMP [cytosol] + PPi [cytosol] + Tetradecenoyl-CoA [cytosol]. fatty-acid-CoA ligase (tetradecenoate transport via vectoral Co-A coupling) (EC 6.2.1.2, 6.2.1.3), encoded by gnl_Prokka_MAG1_2_134126_135658 or gnl_Prokka_MAG1_2_452931_451399 or gnl_Prokka_MAG1_2_1581717_1583207.
- ATP [cytosol] + CoA [cytosol] + H+ [extracellular space] + Palmitate [extracellular space] -> 2 H+ [cytosol] + AMP [cytosol] + PPi [cytosol] + Palmitoyl-CoA [cytosol]. fatty-acid-CoA ligase (hexadecanoate transport via vectoral Co-A coupling) (EC 6.2.1.2, 6.2.1.3), encoded by gnl_Prokka_MAG1_2_134126_135658 or gnl_Prokka_MAG1_2_452931_451399 or gnl_Prokka_MAG1_2_1581717_1583207.
- ATP [cytosol] + CoA [cytosol] + H+ [extracellular space] + hexadecenoate [extracellular space] -> H+ [cytosol] + AMP [cytosol] + PPi [cytosol] + Hexadecenoyl-CoA [cytosol]. fatty-acid-CoA ligase (hexadecenoate transport via vectoral Co-A coupling) (EC 6.2.1.2, 6.2.1.3), encoded by gnl_Prokka_MAG1_2_134126_135658 or gnl_Prokka_MAG1_2_452931_451399 or gnl_Prokka_MAG1_2_1581717_1583207.
- ATP [cytosol] + CoA [cytosol] + H+ [extracellular space] + ocdca [extracellular space] -> 2 H+ [cytosol] + AMP [cytosol] + PPi [cytosol] + strcoa [cytosol]. fatty-acid-CoA ligase (octadecanoate transport via vectoral Co-A coupling) (EC 6.2.1.2, 6.2.1.3), encoded by gnl_Prokka_MAG1_2_134126_135658 or gnl_Prokka_MAG1_2_452931_451399 or gnl_Prokka_MAG1_2_1581717_1583207.
- ATP [cytosol] + CoA [cytosol] + H+ [extracellular space] + octadecenoate [extracellular space] -> H+ [cytosol] + AMP [cytosol] + PPi [cytosol] + Octadecenoyl-CoA [cytosol]. fatty-acid-CoA ligase (octadecenoate transport via vectoral Co-A coupling) (EC 6.2.1.2, 6.2.1.3), encoded by gnl_Prokka_MAG1_2_134126_135658 or gnl_Prokka_MAG1_2_452931_451399 or gnl_Prokka_MAG1_2_1581717_1583207.
- ATP [cytosol] + CoA [cytosol] + H+ [extracellular space] + Hexanoate [extracellular space] -> 2 H+ [cytosol] + AMP [cytosol] + PPi [cytosol] + Hexanoyl-CoA [cytosol]. fatty-acid-CoA ligase (hexanoate transport via vectoral Co-A coupling) (EC 6.2.1.2, 6.2.1.3), encoded by gnl_Prokka_MAG1_2_134126_135658 or gnl_Prokka_MAG1_2_452931_451399 or gnl_Prokka_MAG1_2_1581717_1583207.
- ATP [cytosol] + CoA [cytosol] + H+ [extracellular space] + octanoate [extracellular space] -> 2 H+ [cytosol] + AMP [cytosol] + PPi [cytosol] + Octanoyl-CoA [cytosol]. fatty-acid-CoA ligase (octanoate transport via vectoral Co-A coupling) (EC 6.2.1.2, 6.2.1.3), encoded by gnl_Prokka_MAG1_2_134126_135658 or gnl_Prokka_MAG1_2_452931_451399 or gnl_Prokka_MAG1_2_1581717_1583207.
- ATP + CoA + octanoate -> H+ + AMP + PPi + Octanoyl-CoA in the cytosol. octanoyl-CoA ligase (EC 6.2.1.2, 6.2.1.3), encoded by gnl_Prokka_MAG1_2_134126_135658 or gnl_Prokka_MAG1_2_452931_451399 or gnl_Prokka_MAG1_2_1581717_1583207. MetaNetX MNXR99205.
- ATP + CoA + octadecynoate -> AMP + PPi + Octadecynoyl-CoA in the cytosol. fatty-acid--CoA ligase (octadecynoate) (EC 6.2.1.2, 6.2.1.3), encoded by gnl_Prokka_MAG1_2_134126_135658 or gnl_Prokka_MAG1_2_452931_451399 or gnl_Prokka_MAG1_2_1581717_1583207.
- ATP + CoA + ocdca -> H+ + AMP + PPi + strcoa in the cytosol. acyl-coenzyme A ligase (EC 6.2.1.2, 6.2.1.3), encoded by gnl_Prokka_MAG1_2_134126_135658 or gnl_Prokka_MAG1_2_452931_451399 or gnl_Prokka_MAG1_2_1581717_1583207. MetaNetX MNXR99164.
- ATP + CoA + ddca -> H+ + AMP + PPi + Lauroyl-CoA in the cytosol. acyl-coenzyme A ligase (EC 6.2.1.2, 6.2.1.3), encoded by gnl_Prokka_MAG1_2_134126_135658 or gnl_Prokka_MAG1_2_452931_451399 or gnl_Prokka_MAG1_2_1581717_1583207. MetaNetX MNXR120051.
- ATP + CoA + Decanoate -> H+ + AMP + PPi + Decanoyl-CoA in the cytosol. fatty-acid--CoA ligase (decanoate), peroxisomal (EC 6.2.1.2, 6.2.1.3), encoded by gnl_Prokka_MAG1_2_134126_135658 or gnl_Prokka_MAG1_2_452931_451399 or gnl_Prokka_MAG1_2_1581717_1583207. MetaNetX MNXR118203.
- ATP + CoA + Fatty acid (Iso-C16:1) <-> H+ + AMP + PPi + Iso-C16:1 CoA in the cytosol. fatty-acid--CoA ligase (Iso-C16:1) (EC 6.2.1.2, 6.2.1.3), encoded by gnl_Prokka_MAG1_2_134126_135658 or gnl_Prokka_MAG1_2_452931_451399 or gnl_Prokka_MAG1_2_1581717_1583207.
- ATP + CoA + Fatty acid (Anteiso-C17:1) <-> H+ + AMP + PPi + Anteiso-C17:1 CoA in the cytosol. fatty-acid--CoA ligase (anteiso-C17:1) (EC 6.2.1.2, 6.2.1.3), encoded by gnl_Prokka_MAG1_2_134126_135658 or gnl_Prokka_MAG1_2_452931_451399 or gnl_Prokka_MAG1_2_1581717_1583207.
- ATP + CoA + Fatty acid (Iso-C17:1) <-> H+ + AMP + PPi + Iso-C17:1 CoA in the cytosol. fatty-acid--CoA ligase (Iso-C17:1) (EC 6.2.1.2, 6.2.1.3), encoded by gnl_Prokka_MAG1_2_134126_135658 or gnl_Prokka_MAG1_2_452931_451399 or gnl_Prokka_MAG1_2_1581717_1583207.
- ATP + CoA + fa1 -> AMP + PPi + Iso-C14:0 CoA in the cytosol. fatty-acid--CoA ligase (Iso-C14:0) (EC 6.2.1.2, 6.2.1.3), encoded by gnl_Prokka_MAG1_2_134126_135658 or gnl_Prokka_MAG1_2_452931_451399 or gnl_Prokka_MAG1_2_1581717_1583207.
- ATP + CoA + fa4 -> AMP + PPi + Anteiso-C15:0 CoA in the cytosol. fatty-acid--CoA ligase (anteiso-C15:0) (EC 6.2.1.2, 6.2.1.3), encoded by gnl_Prokka_MAG1_2_134126_135658 or gnl_Prokka_MAG1_2_452931_451399 or gnl_Prokka_MAG1_2_1581717_1583207.
- ATP + CoA + fa3 -> AMP + PPi + Iso-C15:0 CoA in the cytosol. fatty-acid--CoA ligase (Iso-C15:0) (EC 6.2.1.2, 6.2.1.3), encoded by gnl_Prokka_MAG1_2_134126_135658 or gnl_Prokka_MAG1_2_452931_451399 or gnl_Prokka_MAG1_2_1581717_1583207.
- ATP + CoA + fa6 -> AMP + PPi + Iso-C16:0 CoA in the cytosol. fatty-acid--CoA ligase (Iso-C16:0) (EC 6.2.1.2, 6.2.1.3), encoded by gnl_Prokka_MAG1_2_134126_135658 or gnl_Prokka_MAG1_2_452931_451399 or gnl_Prokka_MAG1_2_1581717_1583207.
- ATP + CoA + fa11 -> AMP + PPi + Iso-C17:0 CoA in the cytosol. fatty-acid--CoA ligase (Iso-C17:0) (EC 6.2.1.2, 6.2.1.3), encoded by gnl_Prokka_MAG1_2_134126_135658 or gnl_Prokka_MAG1_2_452931_451399 or gnl_Prokka_MAG1_2_1581717_1583207.
- ATP + CoA + Oleate -> H+ + AMP + PPi + cis-octadec-9-enoyl-coa in the cytosol. acyl coa transferase (c18:1(c9)) (EC 6.2.1.2, 6.2.1.3), encoded by gnl_Prokka_MAG1_2_134126_135658 or gnl_Prokka_MAG1_2_452931_451399 or gnl_Prokka_MAG1_2_1581717_1583207. MetaNetX MNXR122919.

Genes: gnl_Prokka_MAG1_2_134126_135658, gnl_Prokka_MAG1_2_452931_451399, gnl_Prokka_MAG1_2_1581717_1583207